One subsystem of AGORA2 Bacillus thuringiensis serovar tochigiensis BGSC 4Y1, a genome-scale metabolic model of Bacillus thuringiensis serovar tochigiensis BGSC 4Y1, version 2.01: 11 reactions and 14 genes.

1. N-Acetylglucosamine Kinase, EC 2.7.1.59
   N-acetyl-D-glucosamine + ATP -> N-acetyl-D-glucosamine 6-phosphate(2-) + ADP + H+  (cytosol)

2. N-Acetylglucosamine-6-Phosphate Deacetylase, EC 3.5.1.25
   N-acetyl-D-glucosamine 6-phosphate(2-) + H2O -> Acetate + D-Glucosamine 6-phosphate  (cytosol)
   Genes: BTHUR0001_RS19765

3. Glucosamine-6-Phosphate Deaminase, EC 3.5.99.6
   D-Glucosamine 6-phosphate + H2O -> D-Fructose 6-phosphate + Ammonium  (cytosol)
   Genes: BTHUR0001_RS19760

4. Glutamine-Fructose-6-Phosphate Transaminase, EC 2.6.1.16
   D-Fructose 6-phosphate + L-glutamine -> D-Glucosamine 6-phosphate + L-glutamate  (cytosol)
   Genes: BTHUR0001_RS00805

5. CDPglucose 4,6-hydro-lyase, EC 4.2.1.45
   CDPglucose -> CDP-4-dehydro-6-deoxy-D-glucose + H2O  (cytosol)
   Genes: BTHUR0001_RS15850

6. UDP-N-Acetylglucosamine Diphosphorylase, EC 2.7.7.23
   N-Acetyl-D-glucosamine 1-phosphate + H+ + UTP -> Diphosphate + UDP-N-acetyl-alpha-D-glucosamine(2-)  (cytosol)
   Genes: BTHUR0001_RS00200 and BTHUR0001_RS00200

7. UDP-N-acetylglucosamine 2-epimerase, EC 5.1.3.14
   UDP-N-acetyl-alpha-D-glucosamine(2-) <-> UDP-N-acetyl-D-mannosamine  (cytosol)
   Genes: BTHUR0001_RS25660

8. beta-1,4-N-acetylmannosaminyltransferase, EC 2.4.1.187
   UDP-N-acetyl-D-mannosamine + Undecaprenyl diphospho N-acetyl-glucosamine <-> N-Acetyl-beta-D-mannosaminyl-1,4-N-acetyl-D- glucosaminyldiphosphoundecaprenol + H+ + UDP  (cytosol)
   Genes: BTHUR0001_RS13435 or BTHUR0001_RS26665

9. UDP-N-acetyl-D-glucosamine 2-epimerase (Hydrolysis), EC 3.2.1.183, 5.1.3.14, 5.1.3.7
   H2O + UDP-N-acetyl-alpha-D-glucosamine(2-) <-> N-acetyl-D-mannosamine + H+ + UDP  (cytosol)
   Genes: BTHUR0001_RS25660

10. UDP-N-Acetylglucosamine 4-Epimerase, EC 5.1.3.7
   UDP-N-acetyl-alpha-D-glucosamine(2-) <-> UDP-N-acetyl-D-galactosamine(2-)  (cytosol)
   Genes: BTHUR0001_RS26520 or BTHUR0001_RS05140 or BTHUR0001_RS01420 or BTHUR0001_RS25915 or BTHUR0001_RS29525

11. UDP-N-acetylglucosamine 1-carboxyvinyltransferase (EC 2.5.1.7)
   Phosphoenolpyruvate + UDP-N-acetyl-alpha-D-glucosamine(2-) <-> phosphate + UDP-N-acetyl-3-O-(1-carboxyvinyl)-D-glucosamine  (cytosol)
   Genes: BTHUR0001_RS26290

Genes: BTHUR0001_RS19765, BTHUR0001_RS15850, BTHUR0001_RS19760, BTHUR0001_RS00805, BTHUR0001_RS13435, BTHUR0001_RS26665, BTHUR0001_RS25660, BTHUR0001_RS26520, BTHUR0001_RS05140, BTHUR0001_RS01420, BTHUR0001_RS25915, BTHUR0001_RS29525, BTHUR0001_RS26290, BTHUR0001_RS00200

Subsystem: Aminosugar metabolism